PC (cumbof/muODE): curacin A biosynthesis
Organism: an organism or community that the file does not name
3 reactions and 3 genes.

- H+ + Malonyl-CoA => CO2 + Acetyl-CoA in the cytosol. malonyl-CoA carboxy-lyase (acetyl-CoA-forming) (EC 4.1.1.9), encoded by CP102288_1_2353.
- Methylmalonyl-CoA => CO2 + Propionyl-CoA in the cytosol. Methylmalonyl-CoA carboxy-lyase (EC 4.1.1.9), encoded by (CP102288_1_605 and CP102288_1_985) or CP102288_1_2353.
- H+ + L-methylmalonyl-CoA => CO2 + Propionyl-CoA in the cytosol. methylmalonyl-CoA carboxy-lyase (EC 4.1.1.9), encoded by (CP102288_1_605 and CP102288_1_985) or CP102288_1_2353.